Reactions with no subsystem in Escherichia coli KTE212
Subsystem of AGORA2 Escherichia coli KTE212, a genome-scale metabolic model of Escherichia coli KTE212, version 2.01. It holds 39 reactions and 18 genes.

reaction | equation | compartment | EC | gene rule | PMID
ATP synthase (four protons for one ATP), periplasmatic | ADP [cytosol] + 4 H+ [periplasm] + phosphate [cytosol] → ATP [cytosol] + H2O [cytosol] + 3 H+ [cytosol] | several | - | - | -
cytochrome oxidase bd (ubiquinol-8: 2 protons), periplasmatic | 2 H+ [cytosol] + 0.5 O2 [cytosol] + Ubiquinol-8 [cytosol] → H2O [cytosol] + 2 H+ [periplasm] + Ubiquinone-8 [cytosol] | several | - | - | -
formate dehydrogenase (quinone-8: 2 protons), periplasmatic | Formate [cytosol] + 3 H+ [cytosol] + Ubiquinone-8 [cytosol] → CO2 [cytosol] + 2 H+ [periplasm] + Ubiquinol-8 [cytosol] | several | - | - | -
FMNH2-dependent monooxygenase | Reduced FMN + Isethionic acid + O2 → FMN + glycolaldehyde + H2O + H+ + Sulfite | cytosol | 1.14.14.5 | WP_000056003.1 or A15Y_RS16880 | -
FMNH2-dependent monooxygenase (methanesulfonate) | Reduced FMN + methanesulfonate + O2 → formaldehyde + FMN + H2O + H+ + Sulfite | cytosol | 1.14.14.34, 1.14.14.5, 1.14.14. | A15Y_RS16880 or WP_000056003.1 | -
FMNH2-dependent monooxygenase (ethanesulfonate) | ethanesulfonate + Reduced FMN + O2 → Acetaldehyde + FMN + H2O + H+ + Sulfite | cytosol | - | A15Y_RS16880 or WP_000056003.1 | -
FMNH2-dependent monooxygenase (butanesulfonate) | butanesulfonate + Reduced FMN + O2 → Butanal + FMN + H2O + H+ + Sulfite | cytosol | 1.14.14.5 | A15Y_RS16880 or WP_000056003.1 | -
FMN-dependent monooxygenase (hexanesulfonate) | Reduced FMN + hexanesulfonate + O2 → FMN + H2O + H+ + hexanal + Sulfite | cytosol | - | A15Y_RS16880 or WP_000056003.1 | -
FMNH2-dependent monooxygenase (sulfoacetate) | Reduced FMN + O2 + sulfoacetate → FMN + glyoxylate + H2O + H+ + Sulfite | cytosol | - | A15Y_RS16880 or WP_000056003.1 | -
Fe2 NAD oxidoreductase | 2 Fe2+ + H+ + NAD+ ⇌ 2 Fe3+ + NADH | cytosol | - | A15Y_RS17490 | -
bio1 | 0.0030965 10-Formyltetrahydrofolate + 0.0030965 2-Demethylmenaquinone 8 + 0.0030965 5-Methyltetrahydrofolate + 0.0030965 acyl carrier protein + 0.025011 Peptidoglycan polymer (n subunits) + 0.0030965 Adenosylcobalamin + 0.42793 L-alanine + 0.0030965 S-Adenosyl-L-methionine + 0.2467 L-arginine + 0.20083 L-asparagine + 0.20083 L-aspartate + 40.1102 ATP + 0.0030965 calcium(2+) + 0.0030965 Chloride + 0.010648 cardiolipin (tetraoctadecanoyl, n-C18:0) + 0.010648 cardiolipin (14-methyl-hexadecanoyl, anteiso-C17) + 0.010648 cardiolipin (15-methyl-hexadecanoyl, iso-C17) + 0.0030965 CoA + 0.0030965 Co2+ + 0.025011 core oligosaccharide lipid A + 0.084104 CTP + 0.0030965 Cu2+ + 0.076147 L-cysteine + 0.01554 dATP + 0.016501 dCTP + 0.016501 dGTP + DNA replication + 0.02504 dTDP-L-rhamnose + 0.01554 dTTP + 0.0030965 FAD + 0.0030965 Fe2+ + 0.0030965 Fe3+ + 0.21909 L-glutamine + 0.21909 L-glutamate + 0.50987 Glycine + 0.0030965 Reduced glutathione + 0.13541 GTP + 35.5403 H2O + 0.079264 L-histidine + 0.2418 L-isoleucine + 0.0030965 potassium + 0.02504 KDO(2)-lipid IV(A) with laurate + 0.37539 L-leucine + 0.28544 L-lysine + 0.1278 L-methionine + 0.0030965 magnesium + 0.0030965 Mn2+ + 0.0030965 Menaquinone 8 + 0.0030965 NAD+ + 0.0030965 NADP+ + 0.010648 phosphatidylethanolamine (dioctadecanoyl, n-C18:0) + 0.010648 Phosphatidylethanolamine (14-methyl-hexadecanoyl, anteiso-C17) + 0.010648 Phosphatidylethanolamine (15-methyl-hexadecanoyl, iso-C17) + 0.010648 Phosphatidylglycerol (dioctadecanoyl, n-C18:0) + 0.010648 Phosphatidylglycerol (14-methyl-hexadecanoyl, anteiso-C17) + 0.010648 Phosphatidylglycerol (15-methyl-hexadecanoyl, iso-C17) + 0.15452 L-phenylalanine + 0.0030965 Protoheme + 0.18435 L-proline + Protein biosynthesis + 0.0030965 Putrescine + 0.0030965 Pyridoxal 5-phosphate + 0.0030965 Ubiquinone-8 + 0.0030965 Riboflavin + RNA transcription + 0.17946 L-serine + 0.0030965 Siroheme + 0.0030965 sulfate + 0.0030965 Spermidine + 0.0030965 5,6,7,8-Tetrahydrofolate + 0.0030965 Thiamine diphosphate + 0.21107 L-threonine + 0.047202 L-tryptophan + 0.12068 L-tyrosine + 0.025011 Undecaprenyl diphosphate + 0.090832 UTP + 0.35223 L-valine + 0.0030965 Zinc → 0.025011 Peptidoglycan polymer (n-1 subunits) + 40 ADP + 0.0030965 apoprotein + Produced biomass + 0.0030965 Cobinamide + 0.0030965 5,6-Dimethylbenzimidazole + 40 H+ + 39.9969 phosphate + 0.4846 Diphosphate | cytosol | - | - | -
flavin reductase (NAD) | H+ + NADH + Riboflavin → NAD+ + Reduced riboflavin | cytosol | 1.5.1.36, 1.5.1.41 | A15Y_RS18750 | -
frdo | Reduced ferredoxin + NADP+ → Oxidized ferredoxin + H+ + NADPH | cytosol | 1.18.1.2 | WP_001287031.1 or A15Y_RS01780 or WP_001544250.1 | -
hydrogen:ferredoxin oxidoreductase | Reduced ferredoxin → Oxidized ferredoxin + Hydrogen | cytosol | 1.12.7.2 | - | -
hydrogenase (ubiquinone-8: 2 protons), periplasmatic | Hydrogen [cytosol] + 2 H+ [cytosol] + Ubiquinone-8 [cytosol] → 2 H+ [periplasm] + Ubiquinol-8 [cytosol] | several | - | - | -
Hydrogenase (menaquinone8: 2 protons), periplasmatic | Hydrogen [cytosol] + 2 H+ [cytosol] + Menaquinone 8 [cytosol] → 2 H+ [periplasm] + Menaquinol 8 [cytosol] | several | - | - | -
Cytochrome oxidase, proton pump (Menaquinol), periplasmatic | 4 H+ [cytosol] + Menaquinol 8 [cytosol] + 0.5 O2 [cytosol] → H2O [cytosol] + 4 H+ [periplasm] + Menaquinone 8 [cytosol] | several | - | - | -
NADH dehydrogenase (menaquinone-8 & 0 protons) | H+ + Menaquinone 8 + NADH → Menaquinol 8 + NAD+ | cytosol | 1.6.5.3 | WP_000211045.1 or A15Y_RS16045 | -
cytochrome oxidase bd (menaquinol-8: 2 protons), periplasmatic | 2 H+ [cytosol] + Menaquinol 8 [cytosol] + 0.5 O2 [cytosol] → H2O [cytosol] + 2 H+ [periplasm] + Menaquinone 8 [cytosol] | several | - | - | -
Dimethyl sulfoxide reductase (Menaquinol 8) | Dimethyl sulfoxide + Menaquinol 8 → Dimethyl sulfide + H2O + Menaquinone 8 | cytosol | 1.8.5.3 | A15Y_RS17085 and A15Y_RS17075 and A15Y_RS17080 | -
Dimethyl sulfoxide reductase (Menaquinol), periplasmatic | Dimethyl sulfoxide [periplasm] + Menaquinol 8 [cytosol] → Dimethyl sulfide [periplasm] + H2O [periplasm] + Menaquinone 8 [cytosol] | several | - | - | -
Ammonia-forming cytochrome c nitrite reductase, periplasmic (Menaquinol), periplasmatic | 2 H+ [periplasm] + 3 Menaquinol 8 [cytosol] + Nitrite [periplasm] → 2 H2O [periplasm] + 3 Menaquinone 8 [cytosol] + Ammonium [periplasm] | several | - | - | -
Nitrate reductase (Menaquinol-8), periplasmatic | 2 H+ [cytosol] + Menaquinol 8 [cytosol] + Nitrate [cytosol] → H2O [cytosol] + 2 H+ [periplasm] + Menaquinone 8 [cytosol] + Nitrite [cytosol] | several | - | - | -
Cytochrome c nitrite reductase | 6 Ferricytochrome c + 2 H2O + Ammonium ⇌ 6 Ferrocytochrome C + 8 H+ + Nitrite | cytosol | 1.7.2.2 | A15Y_RS01065 | -
Respiratory nitrate reductase, periplasmic (Menaquinol), periplasmatic | Menaquinol 8 [cytosol] + Nitrate [periplasm] → H2O [periplasm] + Menaquinone 8 [cytosol] + Nitrite [periplasm] | several | - | - | -
Ammonia-forming cytochrome c nitrite reductase, periplasmic (Ubiquinol), periplasmatic | 2 H+ [periplasm] + Nitrite [periplasm] + 3 Ubiquinol-8 [cytosol] → 2 H2O [periplasm] + Ammonium [periplasm] + 3 Ubiquinone-8 [cytosol] | several | - | - | -
Trimethylamine N-oxide reductase (menaquinol 8) | H+ + Menaquinol 8 + Trimethylamine N-oxide → H2O + Menaquinone 8 + trimethylamine | cytosol | 1.6.6.9 | A15Y_RS17080 and A15Y_RS17075 and A15Y_RS17085 | -
Trimethylamine N-oxide reductase menaquinol 8 (extracellular) irreversible, periplasmatic | H+ [periplasm] + Menaquinol 8 [cytosol] + Trimethylamine N-oxide [periplasm] → H2O [periplasm] + Menaquinone 8 [cytosol] + trimethylamine [periplasm] | several | - | - | -
Trimethylamine N-oxide reductase demethylmenaquinol 8 (extracellular), periplasmatic | 2-Demethylmenaquinol 8 [cytosol] + H+ [periplasm] + Trimethylamine N-oxide [periplasm] ⇌ 2-Demethylmenaquinone 8 [cytosol] + H2O [periplasm] + trimethylamine [periplasm] | several | - | - | -
Hydrogenase (Demethylmenaquinone-8: 2 protons) | 2-Demethylmenaquinone 8 + Hydrogen → 2-Demethylmenaquinol 8 | cytosol | 1.12.99.6 | (A15Y_RS16690 or A15Y_RS06490) and (A15Y_RS16695 or A15Y_RS06475) | -
Dimethyl sulfoxide reductase (Demethylmenaquinol 8) | 2-Demethylmenaquinol 8 + Dimethyl sulfoxide → 2-Demethylmenaquinone 8 + Dimethyl sulfide + H2O | cytosol | 1.8.5.3 | A15Y_RS17075 and A15Y_RS17080 and A15Y_RS17085 | -
NADH dehydrogenase (demethylmenaquinone-8 & 0 protons) | 2-Demethylmenaquinone 8 + H+ + NADH → 2-Demethylmenaquinol 8 + NAD+ | cytosol | 1.6.5.3 | WP_000211045.1 or A15Y_RS16045 | -
Dimethyl sulfoxide reductase (2-demethylmenaquinone), periplasmatic | 2-Demethylmenaquinol 8 [cytosol] + Dimethyl sulfoxide [periplasm] → 2-Demethylmenaquinone 8 [cytosol] + Dimethyl sulfide [periplasm] + H2O [periplasm] | several | - | - | -
Trimethylamine N-oxide reductase (demethylmenaquinol 8) | 2-Demethylmenaquinol 8 + H+ + Trimethylamine N-oxide → 2-Demethylmenaquinone 8 + H2O + trimethylamine | cytosol | 1.6.6.9 | A15Y_RS17085 and A15Y_RS17075 and A15Y_RS17080 | -
NADH dehydrogenase (ubiquinone-8 ) | H+ + NADH + Ubiquinone-8 → NAD+ + Ubiquinol-8 | cytosol | 1.6.5.3 | WP_000211045.1 or A15Y_RS16045 | -
NADH dehydrogenase (ubiquinone-8 & 3.5 protons), periplasmatic | 4.5 H+ [cytosol] + NADH [cytosol] + Ubiquinone-8 [cytosol] → 3.5 H+ [periplasm] + NAD+ [cytosol] + Ubiquinol-8 [cytosol] | several | - | - | -
Nitrate reductase (Ubiquinol-8), periplasmatic | 2 H+ [cytosol] + Nitrate [cytosol] + Ubiquinol-8 [cytosol] → H2O [cytosol] + 2 H+ [periplasm] + Nitrite [cytosol] + Ubiquinone-8 [cytosol] | several | - | - | -
Respiratory nitrate reductase, periplasmic (Ubiquinol), periplasmatic | Nitrate [periplasm] + Ubiquinol-8 [cytosol] → H2O [periplasm] + Nitrite [periplasm] + Ubiquinone-8 [cytosol] | several | - | - | -
sn-glycerol 3-phosphate:quinone oxidoreductase | Glycerol 3-phosphate + Chinone ⇌ Dihydroxyacetone phosphate + Hydroquinone | cytosol | - | WP_001401234.1 | -

Genes: A15Y_RS17085, A15Y_RS17075, A15Y_RS17080, WP_000056003.1, A15Y_RS16880, A15Y_RS17490, A15Y_RS18750, WP_001287031.1, A15Y_RS01780, WP_001544250.1, A15Y_RS16690, A15Y_RS06490, A15Y_RS16695, A15Y_RS06475, WP_000211045.1, A15Y_RS16045, A15Y_RS01065, WP_001401234.1